Folate transport and metabolism - Rhodovulum sp. HP10
KEGG pathway rhov04981
Organism: Rhodovulum sp. HP10 (Prokaryotes > Bacteria > Alphaproteobacteria > Rhodovulum)
Genes are placed on KEGG's reference pathway by orthology. The organism may not use every step.
Class: Organismal Systems > Digestive system

Genes:
- ACK8CO_14385: 5-formyltetrahydrofolate cyclo-ligase [K01934; EC 6.3.3.2]
- glyA (ACK8CO_16025): (GenBank) serine hydroxymethyltransferase [K00600; EC 2.1.2.1]
- ACK8CO_02430: methyltetrahydrofolate cobalamin methyltransferase [K00548; EC 2.1.1.13]
- bmt (ACK8CO_02535): (GenBank) betaine--homocysteine S-methyltransferase [K00548; EC 2.1.1.13]
- metH (ACK8CO_18680): (GenBank) methionine synthase [K00548; EC 2.1.1.13]
